Degradation of flavonoids - Klebsiella pneumoniae subsp. pneumoniae ATCC 43816 KPPR1
KEGG pathway kpt00946
Organism: Klebsiella pneumoniae subsp. pneumoniae ATCC 43816 KPPR1 (Prokaryotes > Bacteria > Enterobacteria > Klebsiella)
Genes are placed on KEGG's reference pathway by orthology. The organism may not use every step.
Class: Metabolism > Biosynthesis of other secondary metabolites

[Reactions]
Daidzin => Daidzein. Daidzin + H2O <=> Daidzein + beta-D-Glucose (R13051, EC 3.2.1.21). Catalysed by beta-glucosidase: VK055_4954.
Genistin => Genistein. Genistin + H2O <=> Genistein + beta-D-Glucose (R13052, EC 3.2.1.21). Catalysed by beta-glucosidase: VK055_4954.
Rutin => Isoquercitrin. Rutin + H2O <=> Isoquercitrin + beta-L-Rhamnose (R13063, EC 3.2.1.40). Catalysed by alpha-L-rhamnosidase: VK055_0661.
Isoquercitrin => Quercetin. Isoquercitrin + H2O <=> Quercetin + beta-D-Glucose (R13065, EC 3.2.1.21). Catalysed by beta-glucosidase: VK055_4954.
Naringin => Naringenin 7-O-beta-D-glucoside. Naringin + H2O <=> Naringenin 7-O-beta-D-glucoside + beta-L-Rhamnose (R13064, EC 3.2.1.40). Catalysed by alpha-L-rhamnosidase: VK055_0661.
Naringenin 7-O-beta-D-glucoside => Naringenin. Naringenin 7-O-beta-D-glucoside + H2O <=> Naringenin + beta-D-Glucose (R13081, EC 3.2.1.21). Catalysed by beta-glucosidase: VK055_4954.
